Glycerophospholipid metabolism in Citrobacter portucalensis (metagenomic species pangenome msp_0626)
Subsystem of Gut microbiome atlas model msp_0626, a genome-scale metabolic model of Citrobacter portucalensis (metagenomic species pangenome msp_0626). It holds 11 reactions.
The model file names no subsystems; reactions are grouped by the subsystem or pathway that their identifiers have in BiGG, VMH, KEGG or MetaCyc, so a group may be only a fragment of its pathway.

1. sn-Glycero-3-phosphocholine glycerophosphohydrolase, EC 3.1.4.2, 3.1.4.46
   H2O + Glycerophosphocholine → Glycerol-3-phosphate + Choline  (cytosol)

2. sn-Glycerol-3-phosphate:(acceptor) 2-oxidoreductase, EC 1.1.99.5
   FAD + Glycerol-3-phosphate ⇌ Glycerone-phosphate + FADH2  (cytosol)

3. sn-Glycerol-3-phosphate:NAD+ 2-oxidoreductase, EC 1.1.1.8, 1.1.1.94, 1.1.1.261
   NADH + H+ + Glycerone-phosphate → NAD + Glycerol-3-phosphate  (cytosol)

4. CTP:sn-glycerol-3-phosphate cytidylyltransferase, EC 2.7.7.39
   CTP + Glycerol-3-phosphate ⇌ PPi + CDPglycerol  (cytosol)

5. CDPdiacylglycerol:sn-glycerol-3-phosphate 3-phosphatidyltransferase, EC 2.7.8.5
   Glycerol-3-phosphate + CDP-diacylglycerol → CMP + Phosphatidylglycerophosphate  (cytosol)

6. sn-Glycero-3-phosphoethanolamine glycerophosphohydrolase, EC 3.1.4.2, 3.1.4.46
   H2O + Glycerophosphoethanolamine → Glycerol-3-phosphate + Aminoethanol  (cytosol)

7. Ethanolamine ammonia-lyase, EC 4.3.1.7
   Aminoethanol → NH3 + Acetaldehyde  (cytosol)

8. CTP:phosphatidate cytidyltransferase, EC 2.7.7.41
   CTP + 1,2-diacyl-sn-glycerol 3-phosphate ⇌ PPi + CDP-diacylglycerol  (cytosol)

9. rxn06081, EC 2.7.8.-
   CDP-diacylglycerol + Phosphatidylglycerol → CMP + Cardiolipin  (cytosol)

10. cardiolipin synthase, EC 2.7.8.-
   2 Phosphatidylglycerol ⇌ Glycerol + Cardiolipin  (cytosol)

11. Phsophatidyl-L-serine carboxy-lyase, EC 4.1.1.65
   H+ + ps_BS → CO2 + Phosphatidylethanolamine  (cytosol)